Amino acids and related molecules in an organism or community that the file does not name
Subsystem of 2862_or_mb1_mdr_rdr_dp_mb2_lib_bz_fix (JorgeAEP/JorgeEspejel_MasterThesis), a genome-scale metabolic model of an organism or community that the file does not name. It holds 6 reactions and 3 genes.
The model file names no subsystems; reactions are grouped by the subsystem or pathway that their identifiers have in BiGG, VMH, KEGG or MetaCyc, so a group may be only a fragment of its pathway.

1. Dihydroxy acid dehydratase  2 3 dihydroxy 3 methylpentanoate
   (R)-2,3-Dihydroxy-3-methylpentanoate → R 2 Oxo 3 methylpentanoate + H2O  (cytosol)
   MetaNetX MNXR97360

2. Isoleucine dehydrogenase, EC 1.4.1.20, 1.4.1.9
   H2O + L-Isoleucine + NAD+ ⇌ R 2 Oxo 3 methylpentanoate + H+ + NADH + Ammonium  (cytosol)
   Genes: KJDHPH_04240
   MetaNetX MNXR100816

3. 3 hydroxyisobutyrate dehydrogenase
   3-Hydroxy-2-methylpropanoate + NAD+ → 2-Methyl-3-oxopropanoate + H+ + NADH  (cytosol)
   Genes: KJDHPH_00488 or KJDHPH_05647
   MetaNetX MNXR100632

4. Histidinol phosphate transaminase, EC 2.6.1.9
   L-Glutamate + 3-(Imidazol-4-yl)-2-oxopropyl phosphate ⇌ 2-Oxoglutarate + L-Histidinol phosphate  (cytosol)
   Rhea 23744, 23745; KEGG R03243; MetaNetX MNXR95852

5. Methylmalonate semialdehyde dehydrogenase  acylating
   CoA + S Methylmalonate semialdehyde + NAD+ → CO2 + NADH + Propanoyl-CoA  (cytosol)
   MetaNetX MNXR101667

6. Sulfinoalanine decarboxylase, EC 4.1.1.15, 4.1.1.29
   L-Cysteate + H+ → CO2 + Taurine  (cytosol)
   Rhea 25221, 25222; KEGG R01682; MetaNetX MNXR101032